KBase model GCF_001514435.1: Fatty acid biosynthesis
Organism: Streptococcus thermophilus
18 reactions and 7 genes.
The model file names no subsystems; reactions are grouped by the subsystem or pathway that their identifiers have in BiGG, VMH, KEGG or MetaCyc, so a group may be only a fragment of its pathway.

1. biotin-carboxyl-carrier-protein:carbon-dioxide ligase (ADP-forming), EC 6.3.4.14
   ATP + H2CO3 + Holo-[carboxylase] <=> ADP + Phosphate + H+ + Carboxybiotin-carboxyl-carrier protein  (cytosol)
   Genes: AVT04_RS02905 and AVT04_RS02895 and AVT04_RS08990

2. [Acyl-carrier-protein] acetyltransferase
   CoA + H+ + hexadecanoyl-acp <=> Palmitoyl-CoA + ACP  (cytosol)
   Genes: AVT04_RS02920

3. Malonyl-CoA:[acyl-carrier-protein] S-malonyltransferase, EC 2.3.1.39, 2.3.1.85, 2.3.1.86
   H+ + Malonyl-CoA + ACP <=> CoA + Malonyl-acyl-carrierprotein-  (cytosol)
   Genes: AVT04_RS02920

4. butyryl-[acyl-carrier protein]:malonyl-[acyl-carrier-protein] C-acyltransferase (decarboxylating), EC 2.3.1.179, 2.3.1.180, 2.3.1.41
   Butyryl-ACP + Malonyl-acyl-carrierprotein- => CO2 + 3-Oxohexanoyl-[acp] + ACP  (cytosol)
   Genes: AVT04_RS02910 and AVT04_RS02935

5. (3R)-3-Hydroxyhexanoyl-[acyl-carrier-protein]:NADP+ oxidoreductase, EC 1.1.1.100, 2.3.1.85, 2.3.1.86
   NADP + D-3-Hydroxyhexanoyl-[acp] <=> NADPH + 3-Oxohexanoyl-[acp]  (cytosol)
   Genes: AVT04_RS02915

6. acetyl-CoA:[acyl-carrier-protein] S-acetyltransferase, EC 2.3.1.179, 2.3.1.180, 2.3.1.38
   Acetyl-CoA + ACP <=> CoA + Acetyl-ACP  (cytosol)
   Genes: AVT04_RS02910 and AVT04_RS02935

7. Acyl-[acyl-carrier-protein]:malonyl-[acyl-carrier-protein] C-acyltransferase (decarboxylating), EC 2.3.1.179, 2.3.1.180, 2.3.1.41
   Malonyl-acyl-carrierprotein- + Acetyl-ACP => CO2 + Acetoacetyl-ACP + ACP  (cytosol)
   Genes: AVT04_RS02910 and AVT04_RS02935

8. (3R)-3-Hydroxybutanoyl-[acyl-carrier protein]:NADP+ oxidoreductase, EC 1.1.1.100, 2.3.1.85, 2.3.1.86
   NADP + (R)-3-Hydroxybutanoyl-[acyl-carrier protein] <=> NADPH + Acetoacetyl-ACP  (cytosol)
   Genes: AVT04_RS02915

9. hexanoyl-[acyl-carrier protein]:malonyl-[acyl-carrier-protein] C-acyltransferase (decarboxylating), EC 2.3.1.179, 2.3.1.180, 2.3.1.41
   H+ + Hexanoyl-ACP + Malonyl-acyl-carrierprotein- => CO2 + 3-oxooctanoyl-acp + ACP  (cytosol)
   Genes: AVT04_RS02910 and AVT04_RS02935

10. (3R)-3-Hydroxyoctanoyl-[acyl-carrier-protein]:NADP+ oxidoreductase, EC 1.1.1.100, 2.3.1.85, 2.3.1.86
   NADP + (R)-3-Hydroxyoctanoyl-[acyl-carrier protein] <=> NADPH + H+ + 3-oxooctanoyl-acp  (cytosol)
   Genes: AVT04_RS02915

11. Decanoyl-[acyl-carrier protein]:malonyl-[acyl-carrier-protein] C-acyltransferase (decarboxylating), EC 2.3.1.179, 2.3.1.180, 2.3.1.41
   Decanoyl-ACP + Malonyl-acyl-carrierprotein- => CO2 + 3-oxododecanoyl-acp + ACP  (cytosol)
   Genes: AVT04_RS02910 and AVT04_RS02935

12. (3R)-3-Hydroxydodecanoyl-[acyl-carrier-protein]:NADP+ oxidoreductase, EC 1.1.1.100, 2.3.1.85, 2.3.1.86
   NADP + D-3-Hydroxydodecanoyl-[acp] <=> NADPH + 3-oxododecanoyl-acp  (cytosol)
   Genes: AVT04_RS02915

13. dodecanoyl-[acyl-carrier-protein]:malonyl-[acyl-carrier-protein] C-acyltransferase (decarboxylating), EC 2.3.1.179, 2.3.1.180, 2.3.1.41
   Dodecanoyl-ACP + Malonyl-acyl-carrierprotein- => CO2 + 3-oxotetradecanoyl-acp + ACP  (cytosol)
   Genes: AVT04_RS02910 and AVT04_RS02935

14. (3R)-3-Hydroxytetradecanoyl-[acyl-carrier-protein]:NADP+ oxidoreductase, EC 1.1.1.100, 2.3.1.85, 2.3.1.86
   NADP + HMA <=> NADPH + 3-oxotetradecanoyl-acp  (cytosol)
   Genes: AVT04_RS02915

15. Tetradecanoyl-[acyl-carrier protein]:malonyl-[acyl-carrier-protein] C-acyltransferase (decarboxylating), EC 2.3.1.179, 2.3.1.180, 2.3.1.41
   Myristoyl-ACP + Malonyl-acyl-carrierprotein- => CO2 + 3-oxohexadecanoyl-acp + ACP  (cytosol)
   Genes: AVT04_RS02910 and AVT04_RS02935

16. (3R)-3-Hydroxypalmitoyl-[acyl-carrier-protein]:NADP+ oxidoreductase, EC 1.1.1.100, 2.3.1.85, 2.3.1.86
   NADP + R-3-hydroxypalmitoyl-acyl-carrierprotein- <=> NADPH + 3-oxohexadecanoyl-acp  (cytosol)
   Genes: AVT04_RS02915

17. Octanoyl-[acyl-carrier protein]:malonyl-[acyl-carrier-protein] C-acyltransferase (decarboxylating), EC 2.3.1.179, 2.3.1.180, 2.3.1.41
   Octanoyl-ACP + Malonyl-acyl-carrierprotein- => CO2 + 3-oxodecanoyl-acp + ACP  (cytosol)
   Genes: AVT04_RS02910 and AVT04_RS02935

18. (3R)-3-Hydroxydecanoyl-[acyl-carrier-protein]:NADP+ oxidoreductase, EC 1.1.1.100, 2.3.1.85, 2.3.1.86
   NADP + (R)-3-Hydroxydecanoyl-[acyl-carrier protein] <=> NADPH + H+ + 3-oxodecanoyl-acp  (cytosol)
   Genes: AVT04_RS02915

Genes: AVT04_RS02910, AVT04_RS02935, AVT04_RS02905, AVT04_RS02895, AVT04_RS08990, AVT04_RS02920, AVT04_RS02915